A KEGG organism pathway
Organism: Pyrococcus sp. NA2 (Prokaryotes > Archaea > Methanobacteriota > Pyrococcus)
Derived from the reference map by orthology, which does not show that the pathway is active here.

Reaction sequence 1:
Step 1: 3-Methyl-2-oxobutanoic acid => 2-Dehydropantoate. 5,10-Methylenetetrahydrofolate + 3-Methyl-2-oxobutanoic acid + H2O <=> Tetrahydrofolate + 2-Dehydropantoate (R01226, EC 2.1.2.11). Catalysed by 3-methyl-2-oxobutanoate hydroxymethyltransferase: PNA2_1632.
Step 2: 2-Dehydropantoate <=> (R)-Pantoate. (R)-Pantoate + NADP+ <=> 2-Dehydropantoate + NADPH + H+ (R02472, EC 1.1.1.169). Catalysed by 2-dehydropantoate 2-reductase: PNA2_1972.
Step 3: (R)-Pantoate => (R)-4-Phosphopantoate. ATP + (R)-Pantoate <=> ADP + (R)-4-Phosphopantoate (R09378, EC 2.7.1.169). Catalysed by pantoate kinase: PNA2_0425.
Step 4: (R)-4-Phosphopantoate => D-4'-Phosphopantothenate. ATP + (R)-4-Phosphopantoate + beta-Alanine <=> AMP + Diphosphate + D-4'-Phosphopantothenate (R09379, EC 6.3.2.36). Catalysed by 4-phosphopantoate---beta-alanine ligase: PNA2_0056.
Step 5: D-4'-Phosphopantothenate => (R)-4'-Phosphopantothenoyl-L-cysteine. CTP + D-4'-Phosphopantothenate + L-Cysteine <=> CMP + Diphosphate + (R)-4'-Phosphopantothenoyl-L-cysteine (R04231, EC 6.3.2.5). Catalysed by phosphopantothenoylcysteine decarboxylase / phosphopantothenate---cysteine ligase: PNA2_0031.
Step 6: (R)-4'-Phosphopantothenoyl-L-cysteine => Pantetheine 4'-phosphate. (R)-4'-Phosphopantothenoyl-L-cysteine <=> Pantetheine 4'-phosphate + CO2 (R03269, EC 4.1.1.36). Catalysed by phosphopantothenoylcysteine decarboxylase / phosphopantothenate---cysteine ligase: PNA2_0031.
Step 7: Pantetheine 4'-phosphate <=> Dephospho-CoA. ATP + Pantetheine 4'-phosphate <=> Diphosphate + Dephospho-CoA (R03035, EC 2.7.7.3). Catalysed by pantetheine-phosphate adenylyltransferase: PNA2_1233.
Step 8: Dephospho-CoA => CoA. GTP + Dephospho-CoA <=> GDP + CoA (R12608, EC 2.7.1.237). Catalysed by GTP-dependent dephospho-CoA kinase: PNA2_0897.

Further reactions:
  L-Aspartate => beta-Alanine. L-Aspartate <=> beta-Alanine + CO2 (R00489, EC 4.1.1.11). Catalysed by tyrosine decarboxylase / aspartate 1-decarboxylase: PNA2_1618.
  Dephospho-CoA => CoA. ATP + Dephospho-CoA <=> ADP + CoA (R00130, EC 2.7.1.24). Catalysed by dephospho-CoA kinase: PNA2_1144.
  Pyruvate => (S)-2-Acetolactate. (S)-2-Acetolactate + CO2 <=> 2 Pyruvate (R00226, EC 2.2.1.6). Catalysed by acetolactate synthase I/II/III large subunit: PNA2_1346.
  (S)-2-Acetolactate => (R)-2,3-Dihydroxy-3-methylbutanoate. (R)-2,3-Dihydroxy-3-methylbutanoate + NADP+ <=> (S)-2-Acetolactate + NADPH + H+ (R04439, EC 1.1.1.86). Catalysed by ketol-acid reductoisomerase: PNA2_1345.
  (R)-2,3-Dihydroxy-3-methylbutanoate => 3-Methyl-2-oxobutanoic acid. (R)-2,3-Dihydroxy-3-methylbutanoate <=> 3-Methyl-2-oxobutanoic acid + H2O (R04441, EC 4.2.1.9). Catalysed by dihydroxy-acid dehydratase: PNA2_1339.

The pathway described above: Pantothenate and CoA biosynthesis - Pyrococcus sp. NA2
KEGG pathway pyn00770
Class: Metabolism > Metabolism of cofactors and vitamins

Modules complete in this genome:
  Coenzyme A biosynthesis, archaea, 2-oxoisovalerate => 4-phosphopantoate => CoA (M00914)
